DL (cumbof/muODE): ectoine biosynthesis
Organism: an organism or community that the file does not name
3 reactions and 4 genes.

- ATP + L-Aspartate <=> ADP + 4-Phospho-L-aspartate in the cytosol. ATP:L-aspartate 4-phosphotransferase (EC 2.7.2.4), encoded by CP102280_1_1393 or CP102280_1_806. KEGG R00480; MetaNetX MNXR96085.
- Phosphate + NADP + L-Aspartate4-semialdehyde <=> H+ + NADPH + 4-Phospho-L-aspartate in the cytosol. L-Aspartate-4-semialdehyde:NADP+ oxidoreductase (phosphorylating) (EC 1.2.1.11), encoded by CP102280_1_1613. KEGG R02291; MetaNetX MNXR96039.
- L-Glutamate + L-Aspartate4-semialdehyde <=> 2-Oxoglutarate + L-2,4-Diaminobutyrate in the cytosol. L-2,4-diaminobutyrate:2-oxoglutarate 4-aminotransferase (EC 2.6.1.76), encoded by CP102280_1_1810. KEGG R06977; MetaNetX MNXR97074.

Genes: CP102280_1_1393, CP102280_1_806, CP102280_1_1613, CP102280_1_1810